Pathway: Biosynthesis of secondary metabolites - Luteimicrobium xylanilyticum (part 1 of 3)
KEGG pathway lxl01110
Organism: Luteimicrobium xylanilyticum (Prokaryotes > Bacteria > Actinomycetota > Luteimicrobium)
Projected from a reference pathway through KEGG orthologs, so not all of it need apply to this organism.
Class: Pathway map

Valine/isoleucine biosynthesis, pyruvate => valine / 2-oxobutanoate => isoleucine (module M00019, complete in this genome):
Step 1: Pyruvate <=> (S)-2-Acetolactate. (S)-2-Acetolactate + CO2 <=> 2 Pyruvate (R00226, EC 2.2.1.6). Catalysed by acetolactate synthase I/II/III large subunit: ilvB (KDY119_02408), KDY119_03066; acetolactate synthase I/III small subunit: ilvH (KDY119_02407).
Step 2: (S)-2-Acetolactate <=> 3-Hydroxy-3-methyl-2-oxobutanoic acid (R05071, EC 1.1.1.86). Catalysed by ketol-acid reductoisomerase: ilvC (KDY119_02406).
Step 3: 3-Hydroxy-3-methyl-2-oxobutanoic acid <=> (R)-2,3-Dihydroxy-3-methylbutanoate. (R)-2,3-Dihydroxy-3-methylbutanoate + NADP+ <=> 3-Hydroxy-3-methyl-2-oxobutanoic acid + NADPH + H+ (R04440, EC 1.1.1.86). Catalysed by ketol-acid reductoisomerase: ilvC.
Alternative to steps 2-3: (S)-2-Acetolactate => (R)-2,3-Dihydroxy-3-methylbutanoate. (R)-2,3-Dihydroxy-3-methylbutanoate + NADP+ <=> (S)-2-Acetolactate + NADPH + H+ (R04439, EC 1.1.1.86). Catalysed by ketol-acid reductoisomerase: ilvC.
Step 4: (R)-2,3-Dihydroxy-3-methylbutanoate <=> 3-Methyl-2-oxobutanoic acid. (R)-2,3-Dihydroxy-3-methylbutanoate <=> 3-Methyl-2-oxobutanoic acid + H2O (R04441, EC 4.2.1.9). Catalysed by dihydroxy-acid dehydratase: ilvD (KDY119_01771), KDY119_02409.
Step 5: 3-Methyl-2-oxobutanoic acid <=> L-Valine. L-Valine + 2-Oxoglutarate <=> 3-Methyl-2-oxobutanoic acid + L-Glutamate (R01214, EC 2.6.1.42). Catalysed by branched-chain amino acid aminotransferase: ilvE (KDY119_00298), KDY119_01927, KDY119_02403.
Step 6: New starting compound: 2-Oxobutanoate <=> (S)-2-Aceto-2-hydroxybutanoate. Pyruvate + 2-Oxobutanoate <=> (S)-2-Aceto-2-hydroxybutanoate + CO2 (R08648, EC 2.2.1.6). Catalysed by acetolactate synthase I/II/III large subunit: ilvB, KDY119_03066; acetolactate synthase I/III small subunit: ilvH.
Step 7: (S)-2-Aceto-2-hydroxybutanoate <=> (R)-3-Hydroxy-3-methyl-2-oxopentanoate (R05069, EC 1.1.1.86). Catalysed by ketol-acid reductoisomerase: ilvC.
Step 8: (R)-3-Hydroxy-3-methyl-2-oxopentanoate <=> (R)-2,3-Dihydroxy-3-methylpentanoate. (R)-2,3-Dihydroxy-3-methylpentanoate + NADP+ <=> (R)-3-Hydroxy-3-methyl-2-oxopentanoate + NADPH + H+ (R05068, EC 1.1.1.86). Catalysed by ketol-acid reductoisomerase: ilvC.
Step 9: (R)-2,3-Dihydroxy-3-methylpentanoate <=> (S)-3-Methyl-2-oxopentanoic acid. (R)-2,3-Dihydroxy-3-methylpentanoate <=> (S)-3-Methyl-2-oxopentanoic acid + H2O (R05070, EC 4.2.1.9). Catalysed by dihydroxy-acid dehydratase: ilvD, KDY119_02409.
Step 10: (S)-3-Methyl-2-oxopentanoic acid <=> L-Isoleucine. L-Isoleucine + 2-Oxoglutarate <=> (S)-3-Methyl-2-oxopentanoic acid + L-Glutamate (R02199, EC 2.6.1.42). Catalysed by branched-chain amino acid aminotransferase: ilvE, KDY119_01927, KDY119_02403.

Histidine biosynthesis, PRPP => histidine (module M00026, complete in this genome):
Step 1: 5-Phospho-alpha-D-ribose 1-diphosphate <=> 1-(5-Phospho-D-ribosyl)-ATP. 1-(5-Phospho-D-ribosyl)-ATP + Diphosphate <=> ATP + 5-Phospho-alpha-D-ribose 1-diphosphate (R01071, EC 2.4.2.17). Catalysed by ATP phosphoribosyltransferase: hisG (KDY119_01831).
Step 2: 1-(5-Phospho-D-ribosyl)-ATP <=> Phosphoribosyl-AMP. 1-(5-Phospho-D-ribosyl)-ATP + H2O <=> Phosphoribosyl-AMP + Diphosphate (R04035, EC 3.6.1.31). Catalysed by phosphoribosyl-ATP pyrophosphohydrolase: hisE (KDY119_01832).
Step 3: Phosphoribosyl-AMP <=> 5-(5-Phospho-D-ribosylaminoformimino)-1-(5-phosphoribosyl)-imidazole-4-carboxamide. Phosphoribosyl-AMP + H2O <=> 5-(5-Phospho-D-ribosylaminoformimino)-1-(5-phosphoribosyl)-imidazole-4-carboxamide (R04037, EC 3.5.4.19). Catalysed by phosphoribosyl-AMP cyclohydrolase: hisI (KDY119_01699).
Step 4: 5-(5-Phospho-D-ribosylaminoformimino)-1-(5-phosphoribosyl)-imidazole-4-carboxamide <=> N-(5'-Phospho-D-1'-ribulosylformimino)-5-amino-1-(5''-phospho-D-ribosyl)-4-imidazolecarboxamide (R04640, EC 5.3.1.16). Catalysed by phosphoribosyl isomerase A: hisA (KDY119_01528).
Step 5: N-(5'-Phospho-D-1'-ribulosylformimino)-5-amino-1-(5''-phospho-D-ribosyl)-4-imidazolecarboxamide <=> D-erythro-1-(Imidazol-4-yl)glycerol 3-phosphate. N-(5'-Phospho-D-1'-ribulosylformimino)-5-amino-1-(5''-phospho-D-ribosyl)-4-imidazolecarboxamide + L-Glutamine <=> D-erythro-1-(Imidazol-4-yl)glycerol 3-phosphate + 1-(5'-Phosphoribosyl)-5-amino-4-imidazolecarboxamide + L-Glutamate (R04558, EC 4.3.2.10). Catalysed by imidazole glycerol-phosphate synthase subunit HisF: hisF (KDY119_01694); imidazole glycerol-phosphate synthase subunit HisH: hisH (KDY119_01527).
Step 6: D-erythro-1-(Imidazol-4-yl)glycerol 3-phosphate <=> 3-(Imidazol-4-yl)-2-oxopropyl phosphate. D-erythro-1-(Imidazol-4-yl)glycerol 3-phosphate <=> 3-(Imidazol-4-yl)-2-oxopropyl phosphate + H2O (R03457, EC 4.2.1.19). Catalysed by imidazoleglycerol-phosphate dehydratase: hisB (KDY119_01525).
Step 7: 3-(Imidazol-4-yl)-2-oxopropyl phosphate <=> L-Histidinol phosphate. L-Histidinol phosphate + 2-Oxoglutarate <=> 3-(Imidazol-4-yl)-2-oxopropyl phosphate + L-Glutamate (R03243, EC 2.6.1.9). Catalysed by histidinol-phosphate aminotransferase: hisC (KDY119_01524), KDY119_03339.
Step 8: L-Histidinol phosphate <=> L-Histidinol. L-Histidinol phosphate + H2O <=> L-Histidinol + Orthophosphate (R03013, EC 3.1.3.15). Catalysed by histidinol-phosphatase: hisN (KDY119_02547).
Step 9: L-Histidinol <=> L-Histidinal. L-Histidinol + NAD+ <=> L-Histidinal + NADH + H+ (R03012, EC 1.1.1.23). Catalysed by histidinol dehydrogenase: hisD (KDY119_01520).
Step 10: L-Histidinal <=> L-Histidine. L-Histidinal + H2O + NAD+ <=> L-Histidine + NADH + H+ (R01163, EC 1.1.1.23). Catalysed by histidinol dehydrogenase: hisD.

C5 isoprenoid biosynthesis, non-mevalonate pathway (module M00096, complete in this genome):
Step 1: D-Glyceraldehyde 3-phosphate + Pyruvate <=> 1-Deoxy-D-xylulose 5-phosphate. Pyruvate + D-Glyceraldehyde 3-phosphate <=> 1-Deoxy-D-xylulose 5-phosphate + CO2 (R05636, EC 2.2.1.7). Catalysed by 1-deoxy-D-xylulose-5-phosphate synthase: KDY119_01961.
Step 2: 1-Deoxy-D-xylulose 5-phosphate <=> 2-C-Methyl-D-erythritol 4-phosphate. 2-C-Methyl-D-erythritol 4-phosphate + NADP+ <=> 1-Deoxy-D-xylulose 5-phosphate + NADPH + H+ (R05688, EC 1.1.1.267). Catalysed by 1-deoxy-D-xylulose-5-phosphate reductoisomerase: KDY119_01412.
Step 3: 2-C-Methyl-D-erythritol 4-phosphate <=> 4-(Cytidine 5'-diphospho)-2-C-methyl-D-erythritol. 2-C-Methyl-D-erythritol 4-phosphate + CTP <=> 4-(Cytidine 5'-diphospho)-2-C-methyl-D-erythritol + Diphosphate (R05633, EC 2.7.7.60). Catalysed by 2-C-methyl-D-erythritol 4-phosphate cytidylyltransferase: KDY119_02616, KDY119_02951.
Step 4: 4-(Cytidine 5'-diphospho)-2-C-methyl-D-erythritol <=> 2-Phospho-4-(cytidine 5'-diphospho)-2-C-methyl-D-erythritol. 4-(Cytidine 5'-diphospho)-2-C-methyl-D-erythritol + ATP <=> 2-Phospho-4-(cytidine 5'-diphospho)-2-C-methyl-D-erythritol + ADP (R05634, EC 2.7.1.148). Catalysed by 4-diphosphocytidyl-2-C-methyl-D-erythritol kinase: ispE (KDY119_02840).
Step 5: 2-Phospho-4-(cytidine 5'-diphospho)-2-C-methyl-D-erythritol <=> 2-C-Methyl-D-erythritol 2,4-cyclodiphosphate. 2-Phospho-4-(cytidine 5'-diphospho)-2-C-methyl-D-erythritol <=> 2-C-Methyl-D-erythritol 2,4-cyclodiphosphate + CMP (R05637, EC 4.6.1.12). Catalysed by 2-C-methyl-D-erythritol 2,4-cyclodiphosphate synthase: KDY119_02950.
Step 6: 2-C-Methyl-D-erythritol 2,4-cyclodiphosphate <=> 1-Hydroxy-2-methyl-2-butenyl 4-diphosphate. 2-C-Methyl-D-erythritol 2,4-cyclodiphosphate + 2 Reduced ferredoxin <=> 1-Hydroxy-2-methyl-2-butenyl 4-diphosphate + H2O + 2 Oxidized ferredoxin (R08689, EC 1.17.7.1). Catalysed by (E)-4-hydroxy-3-methylbut-2-enyl-diphosphate synthase: gcpE (KDY119_01414). Alternatively: 1-Hydroxy-2-methyl-2-butenyl 4-diphosphate + H2O + Oxidized flavodoxin <=> 2-C-Methyl-D-erythritol 2,4-cyclodiphosphate + Reduced flavodoxin (R10859, EC 1.17.7.3). Catalysed by (E)-4-hydroxy-3-methylbut-2-enyl-diphosphate synthase: gcpE.
Step 7: 1-Hydroxy-2-methyl-2-butenyl 4-diphosphate <=> Isopentenyl diphosphate. 1-Hydroxy-2-methyl-2-butenyl 4-diphosphate + 2 Reduced ferredoxin + 2 H+ <=> Isopentenyl diphosphate + 2 Oxidized ferredoxin + H2O (R05884, EC 1.17.7.4). Catalysed by 4-hydroxy-3-methylbut-2-en-1-yl diphosphate reductase: ispH (KDY119_01077).
Step 8: Isopentenyl diphosphate <=> Dimethylallyl diphosphate (R01123, EC 5.3.3.2). Catalysed by isopentenyl-diphosphate Delta-isomerase: KDY119_02698.

Siroheme biosynthesis, glutamyl-tRNA => siroheme (module M00846, complete in this genome):
Step 1: L-Glutamyl-tRNA(Glu) <=> (S)-4-Amino-5-oxopentanoate. L-Glutamyl-tRNA(Glu) + NADPH + H+ <=> (S)-4-Amino-5-oxopentanoate + tRNA(Glu) + NADP+ (R04109, EC 1.2.1.70). Catalysed by glutamyl-tRNA reductase: hemA (KDY119_03353).
Step 2: (S)-4-Amino-5-oxopentanoate <=> 5-Aminolevulinate. 5-Aminolevulinate <=> (S)-4-Amino-5-oxopentanoate (R02272, EC 5.4.3.8). Catalysed by glutamate-1-semialdehyde 2,1-aminomutase: hemL (KDY119_03368).
Step 3: 5-Aminolevulinate <=> Porphobilinogen. 2 5-Aminolevulinate <=> Porphobilinogen + 2 H2O (R00036, EC 4.2.1.24). Catalysed by porphobilinogen synthase: hemB (KDY119_03367).
Step 4: Porphobilinogen <=> Hydroxymethylbilane. 4 Porphobilinogen + H2O <=> Hydroxymethylbilane + 4 Ammonia (R00084, EC 2.5.1.61). Catalysed by hydroxymethylbilane synthase: hemC (KDY119_03365).
Step 5: Hydroxymethylbilane <=> Uroporphyrinogen III. Hydroxymethylbilane <=> Uroporphyrinogen III + H2O (R03165, EC 4.2.1.75). Catalysed by uroporphyrinogen-III synthase: hemD (KDY119_03366).
Step 6: Uroporphyrinogen III <=> Precorrin 2. 2 S-Adenosyl-L-methionine + Uroporphyrinogen III <=> 2 S-Adenosyl-L-homocysteine + Precorrin 2 (R03194, EC 2.1.1.107). Catalysed by uroporphyrin-III C-methyltransferase / precorrin-2 dehydrogenase / sirohydrochlorin ferrochelatase: cysG (KDY119_00914).
Step 7: Precorrin 2 <=> Sirohydrochlorin. Precorrin 2 + NAD+ <=> Sirohydrochlorin + NADH + H+ (R03947, EC 1.3.1.76). Catalysed by uroporphyrin-III C-methyltransferase / precorrin-2 dehydrogenase / sirohydrochlorin ferrochelatase: cysG.
Step 8: Sirohydrochlorin <=> Siroheme. Siroheme + 2 H+ <=> Fe2+ + Sirohydrochlorin (R02864, EC 4.99.1.4). Catalysed by uroporphyrin-III C-methyltransferase / precorrin-2 dehydrogenase / sirohydrochlorin ferrochelatase: cysG.

Glyoxylate cycle (module M00012, complete in this genome):
Step 1: Acetyl-CoA + Oxaloacetate <=> Citrate. Citrate + CoA <=> Acetyl-CoA + H2O + Oxaloacetate (R00351, EC 2.3.3.1, 2.3.3.5). Catalysed by citrate synthase: KDY119_01117; 2-methylcitrate synthase: gltA (KDY119_00456).
Step 2: Citrate <=> cis-Aconitate. Citrate <=> cis-Aconitate + H2O (R01325, EC 4.2.1.3). Catalysed by aconitate hydratase A / 2-methylisocitrate dehydratase: acnA (KDY119_01964).
Step 3: cis-Aconitate <=> Isocitrate. Isocitrate <=> cis-Aconitate + H2O (R01900, EC 4.2.1.3). Catalysed by aconitate hydratase A / 2-methylisocitrate dehydratase: acnA.
Step 4: Isocitrate <=> Glyoxylate. Isocitrate <=> Succinate + Glyoxylate (R00479, EC 4.1.3.1). Catalysed by isocitrate/methylisocitrate lyase: aceA (KDY119_01053).
Step 5: Acetyl-CoA + Glyoxylate <=> (S)-Malate. (S)-Malate + CoA <=> Acetyl-CoA + H2O + Glyoxylate (R00472, EC 2.3.3.9). Catalysed by malate synthase: aceB (KDY119_01052).
Step 6: (S)-Malate <=> Oxaloacetate. (S)-Malate + NAD+ <=> Oxaloacetate + NADH + H+ (R00342, EC 1.1.1.37). Catalysed by malate dehydrogenase: mdh1 (KDY119_00944).

Threonine biosynthesis, aspartate => homoserine => threonine (module M00018, complete in this genome):
Step 1: L-Aspartate <=> 4-Phospho-L-aspartate. ATP + L-Aspartate <=> ADP + 4-Phospho-L-aspartate (R00480, EC 2.7.2.4). Catalysed by aspartate kinase: lysC (KDY119_00431).
Step 2: 4-Phospho-L-aspartate <=> L-Aspartate 4-semialdehyde. L-Aspartate 4-semialdehyde + Orthophosphate + NADP+ <=> 4-Phospho-L-aspartate + NADPH + H+ (R02291, EC 1.2.1.11). Catalysed by aspartate-semialdehyde dehydrogenase: KDY119_00432.
Step 3: L-Aspartate 4-semialdehyde <=> L-Homoserine. L-Homoserine + NAD+ <=> L-Aspartate 4-semialdehyde + NADH + H+ (R01773, EC 1.1.1.3). Catalysed by homoserine dehydrogenase: KDY119_02518. Alternatively: L-Homoserine + NADP+ <=> L-Aspartate 4-semialdehyde + NADPH + H+ (R01775, EC 1.1.1.3). Catalysed by homoserine dehydrogenase: KDY119_02518.
Step 4: L-Homoserine <=> O-Phospho-L-homoserine. ATP + L-Homoserine <=> ADP + O-Phospho-L-homoserine (R01771, EC 2.7.1.39). Catalysed by homoserine kinase: KDY119_02516.
Step 5: O-Phospho-L-homoserine <=> L-Threonine. O-Phospho-L-homoserine + H2O <=> L-Threonine + Orthophosphate (R01466, EC 4.2.3.1). Catalysed by threonine synthase: thrC (KDY119_02517).

Ornithine-ammonia cycle (module M00978, complete in this genome):
Step 1: Ammonia <=> L-Glutamine. ATP + L-Glutamate + Ammonia <=> ADP + Orthophosphate + L-Glutamine (R00253, EC 6.3.1.2). Catalysed by glutamine synthetase: glnA (KDY119_02119), KDY119_02121.
Step 2: L-Glutamine <=> Carbamoyl phosphate. 2 ATP + L-Glutamine + HCO3- + H2O <=> 2 ADP + Orthophosphate + L-Glutamate + Carbamoyl phosphate (R00575, EC 6.3.5.5). Catalysed by carbamoyl-phosphate synthase large subunit: carB (KDY119_01853); carbamoyl-phosphate synthase small subunit: carA (KDY119_01854).
Step 3: Carbamoyl phosphate <=> L-Citrulline. Carbamoyl phosphate + L-Ornithine <=> Orthophosphate + L-Citrulline (R01398, EC 2.1.3.3). Catalysed by ornithine carbamoyltransferase: argF (KDY119_01557).
Step 4: L-Citrulline <=> N-(L-Arginino)succinate. ATP + L-Citrulline + L-Aspartate <=> AMP + Diphosphate + N-(L-Arginino)succinate (R01954, EC 6.3.4.5). Catalysed by argininosuccinate synthase: argG (KDY119_01559).
Step 5: N-(L-Arginino)succinate <=> L-Arginine. N-(L-Arginino)succinate <=> Fumarate + L-Arginine (R01086, EC 4.3.2.1). Catalysed by argininosuccinate lyase: argH (KDY119_01560).
Step 6: L-Arginine <=> CO2 + Ammonia. L-Arginine + 2 H2O <=> L-Ornithine + CO2 + 2 Ammonia (R13308, EC 3.5.3.27). Catalysed by arginine dihydrolase: rocD (KDY119_02898).

Pantothenate biosynthesis, valine/L-aspartate => pantothenate (module M00119, complete in this genome):
Step 1: L-Valine <=> 3-Methyl-2-oxobutanoic acid. Reaction R01214 (ilvE, KDY119_01927, KDY119_02403), as in step 5 of module M00019.
Step 2: 3-Methyl-2-oxobutanoic acid <=> 2-Dehydropantoate. 5,10-Methylenetetrahydrofolate + 3-Methyl-2-oxobutanoic acid + H2O <=> Tetrahydrofolate + 2-Dehydropantoate (R01226, EC 2.1.2.11). Catalysed by 3-methyl-2-oxobutanoate hydroxymethyltransferase: panB (KDY119_02123).
Step 3: 2-Dehydropantoate <=> (R)-Pantoate. (R)-Pantoate + NADP+ <=> 2-Dehydropantoate + NADPH + H+ (R02472, EC 1.1.1.169). Catalysed by 2-dehydropantoate 2-reductase: KDY119_03598.
Step 4: New starting compound: L-Aspartate <=> beta-Alanine. L-Aspartate <=> beta-Alanine + CO2 (R00489, EC 4.1.1.11, 4.1.1.15). Catalysed by aspartate 1-decarboxylase: panD (KDY119_00601); glutamate decarboxylase: gadB (KDY119_00217).
Step 5: (R)-Pantoate + beta-Alanine <=> Pantothenate. ATP + (R)-Pantoate + beta-Alanine <=> AMP + Diphosphate + Pantothenate (R02473, EC 6.3.2.1). Catalysed by pantoate--beta-alanine ligase: panC (KDY119_00600).

Leucine biosynthesis, 2-oxoisovalerate => 2-oxoisocaproate (module M00432, complete in this genome):
Step 1: 3-Methyl-2-oxobutanoic acid + Acetyl-CoA <=> alpha-Isopropylmalate. alpha-Isopropylmalate + CoA <=> Acetyl-CoA + 3-Methyl-2-oxobutanoic acid + H2O (R01213, EC 2.3.3.13). Catalysed by 2-isopropylmalate synthase: leuA (KDY119_02199), KDY119_02398.
Step 2: alpha-Isopropylmalate <=> (2R,3S)-3-Isopropylmalate. alpha-Isopropylmalate <=> 2-Isopropylmaleate + H2O (R03968, EC 4.2.1.33). Catalysed by 3-isopropylmalate/(R)-2-methylmalate dehydratase large subunit: leuC (KDY119_02371); 3-isopropylmalate/(R)-2-methylmalate dehydratase small subunit: leuD (KDY119_02370). Then: (2R,3S)-3-Isopropylmalate <=> 2-Isopropylmaleate + H2O (R04001, EC 4.2.1.33). Catalysed by 3-isopropylmalate/(R)-2-methylmalate dehydratase large subunit: leuC; 3-isopropylmalate/(R)-2-methylmalate dehydratase small subunit: leuD.
Step 3: (2R,3S)-3-Isopropylmalate => 4-Methyl-2-oxopentanoate. (2R,3S)-3-Isopropylmalate + NAD+ <=> (2S)-2-Isopropyl-3-oxosuccinate + NADH + H+ (R04426, EC 1.1.1.85). Catalysed by 3-isopropylmalate dehydrogenase: leuB (KDY119_02404). Then: 4-Methyl-2-oxopentanoate + CO2 <=> (2S)-2-Isopropyl-3-oxosuccinate (R01652). Non-enzymatic.

dTDP-L-Rha biosynthesis, Glc-1P => dTDP-L-Rha (module M00793, complete in this genome):
Step 1: D-Glucose 1-phosphate <=> dTDP-glucose. dTTP + D-Glucose 1-phosphate <=> Diphosphate + dTDP-glucose (R02328, EC 2.7.7.24). Catalysed by glucose-1-phosphate thymidylyltransferase: rfbA (KDY119_02625).
Step 2: dTDP-glucose <=> dTDP-4-oxo-6-deoxy-D-glucose. dTDP-glucose <=> dTDP-4-oxo-6-deoxy-D-glucose + H2O (R06513, EC 4.2.1.46). Catalysed by dTDP-glucose 4,6-dehydratase: KDY119_00919, KDY119_02632.
Step 3: dTDP-4-oxo-6-deoxy-D-glucose <=> dTDP-4-dehydro-beta-L-rhamnose (R06514, EC 5.1.3.13). Catalysed by dTDP-4-dehydrorhamnose 3,5-epimerase: rfbC (KDY119_02628).
Step 4: dTDP-4-dehydro-beta-L-rhamnose <=> dTDP-L-rhamnose. dTDP-L-rhamnose + NADP+ <=> dTDP-4-dehydro-beta-L-rhamnose + NADPH + H+ (R02777, EC 1.1.1.133). Catalysed by dTDP-4-dehydrorhamnose reductase: rfbD (KDY119_02626).

C10-C20 isoprenoid biosynthesis, bacteria (module M00364, complete in this genome):
Step 1: Dimethylallyl diphosphate + Isopentenyl diphosphate <=> Geranyl diphosphate. Dimethylallyl diphosphate + Isopentenyl diphosphate <=> Diphosphate + Geranyl diphosphate (R01658, EC 2.5.1.1). Catalysed by geranylgeranyl diphosphate synthase, type I: idsA (KDY119_02079), ggpS (KDY119_02697).
Step 2: Geranyl diphosphate + Isopentenyl diphosphate <=> trans,trans-Farnesyl diphosphate. Geranyl diphosphate + Isopentenyl diphosphate <=> Diphosphate + trans,trans-Farnesyl diphosphate (R02003, EC 2.5.1.10). Catalysed by geranylgeranyl diphosphate synthase, type I: idsA, ggpS.
Step 3: trans,trans-Farnesyl diphosphate + Isopentenyl diphosphate <=> Geranylgeranyl diphosphate. trans,trans-Farnesyl diphosphate + Isopentenyl diphosphate <=> Diphosphate + Geranylgeranyl diphosphate (R02061, EC 2.5.1.29). Catalysed by geranylgeranyl diphosphate synthase, type I: idsA, ggpS.

Cysteine biosynthesis, serine => cysteine (module M00021, complete in this genome):
Step 1: L-Serine <=> O-Acetyl-L-serine. L-Serine + Acetyl-CoA <=> O-Acetyl-L-serine + CoA (R00586, EC 2.3.1.30). Catalysed by serine O-acetyltransferase: cysE (KDY119_01304).
Step 2: O-Acetyl-L-serine + Hydrogen sulfide <=> L-Cysteine. O-Acetyl-L-serine + Hydrogen sulfide <=> L-Cysteine + Acetate (R00897, EC 2.5.1.47). Catalysed by cysteine synthase: cysK (KDY119_01305).

Heme biosynthesis, plants and bacteria, glutamate => heme (module M00121, partly present):
Step 1: L-Glutamate <=> L-Glutamyl-tRNA(Glu). tRNA(Glu) + L-Glutamate + ATP <=> L-Glutamyl-tRNA(Glu) + Diphosphate + AMP (R05578, EC 6.1.1.17). Catalysed by glutamyl-tRNA synthetase: earS (KDY119_02381).
Step 2: L-Glutamyl-tRNA(Glu) <=> (S)-4-Amino-5-oxopentanoate. Reaction R04109 (hemA), as in step 1 of module M00846.
Step 3: (S)-4-Amino-5-oxopentanoate <=> 5-Aminolevulinate. Reaction R02272 (hemL), as in step 2 of module M00846.
Step 4: 5-Aminolevulinate <=> Porphobilinogen. Reaction R00036 (hemB), as in step 3 of module M00846.
Step 5: Porphobilinogen <=> Hydroxymethylbilane. Reaction R00084 (hemC), as in step 4 of module M00846.
Step 6: Hydroxymethylbilane <=> Uroporphyrinogen III. Reaction R03165 (hemD), as in step 5 of module M00846.
Step 7: Uroporphyrinogen III <=> Coproporphyrinogen III. Uroporphyrinogen III <=> Coproporphyrinogen III + 4 CO2 (R03197, EC 4.1.1.37). Catalysed by uroporphyrinogen decarboxylase: hemE (KDY119_03354).
Step 8: Coproporphyrinogen III <=> Protoporphyrinogen IX. Reaction R03220 or R06895. No gene is listed for this step.
Step 9: Protoporphyrinogen IX <=> Protoporphyrin. Protoporphyrinogen IX + 3 Oxygen <=> Protoporphyrin + 3 Hydrogen peroxide (R03222, EC 1.3.3.4). Catalysed by protoporphyrinogen/coproporphyrinogen III oxidase: ppoX (KDY119_03355).
Step 10: Protoporphyrin <=> Heme. Protoporphyrin + Fe2+ <=> Heme + 2 H+ (R00310, EC 4.98.1.1). Catalysed by protoporphyrin/coproporphyrin ferrochelatase: KDY119_02679.

Riboflavin biosynthesis, plants and bacteria, GTP => riboflavin/FMN/FAD (module M00125, partly present):
Step 1: GTP <=> 2,5-Diamino-6-(5-phospho-D-ribosylamino)pyrimidin-4(3H)-one. GTP + 4 H2O <=> Formate + 2,5-Diamino-6-(5-phospho-D-ribosylamino)pyrimidin-4(3H)-one + 2 Orthophosphate (R00425, EC 3.5.4.25). Catalysed by 3,4-dihydroxy 2-butanone 4-phosphate synthase / GTP cyclohydrolase II: KDY119_01834.
Step 2: 2,5-Diamino-6-(5-phospho-D-ribosylamino)pyrimidin-4(3H)-one <=> 5-Amino-6-(5'-phosphoribosylamino)uracil. 2,5-Diamino-6-(5-phospho-D-ribosylamino)pyrimidin-4(3H)-one + H2O <=> 5-Amino-6-(5'-phosphoribosylamino)uracil + Ammonia (R03459, EC 3.5.4.26). Catalysed by diaminohydroxyphosphoribosylaminopyrimidine deaminase / 5-amino-6-(5-phosphoribosylamino)uracil reductase: ribD (KDY119_01836).
Step 3: 5-Amino-6-(5'-phosphoribosylamino)uracil <=> 5-Amino-6-(5'-phospho-D-ribitylamino)uracil. 5-Amino-6-(5'-phospho-D-ribitylamino)uracil + NADP+ <=> 5-Amino-6-(5'-phosphoribosylamino)uracil + NADPH + H+ (R03458, EC 1.1.1.193). Catalysed by diaminohydroxyphosphoribosylaminopyrimidine deaminase / 5-amino-6-(5-phosphoribosylamino)uracil reductase: ribD.
Step 4: 5-Amino-6-(5'-phospho-D-ribitylamino)uracil <=> 5-Amino-6-(1-D-ribitylamino)uracil. Reaction R07280. No gene is listed for this step.
Step 5: New starting compound: D-Ribulose 5-phosphate <=> L-3,4-Dihydroxybutan-2-one 4-phosphate. D-Ribulose 5-phosphate <=> L-3,4-Dihydroxybutan-2-one 4-phosphate + Formate (R07281, EC 4.1.99.12). Catalysed by 3,4-dihydroxy 2-butanone 4-phosphate synthase / GTP cyclohydrolase II: KDY119_01834.
Step 6: 5-Amino-6-(1-D-ribitylamino)uracil + L-3,4-Dihydroxybutan-2-one 4-phosphate <=> 6,7-Dimethyl-8-(D-ribityl)lumazine. 5-Amino-6-(1-D-ribitylamino)uracil + L-3,4-Dihydroxybutan-2-one 4-phosphate <=> 6,7-Dimethyl-8-(D-ribityl)lumazine + 2 H2O + Orthophosphate (R04457, EC 2.5.1.78). Catalysed by 6,7-dimethyl-8-ribityllumazine synthase: ribH (KDY119_01833).
Step 7: 6,7-Dimethyl-8-(D-ribityl)lumazine <=> Riboflavin. 2 6,7-Dimethyl-8-(D-ribityl)lumazine <=> Riboflavin + 5-Amino-6-(1-D-ribitylamino)uracil (R00066, EC 2.5.1.9). Catalysed by riboflavin synthase: ribE (KDY119_01835).
Step 8: Riboflavin <=> FMN. ATP + Riboflavin <=> ADP + FMN (R00549, EC 2.7.1.26). Catalysed by riboflavin kinase / FMN adenylyltransferase: ribF (KDY119_01431).
Step 9: FMN <=> FAD. ATP + FMN <=> Diphosphate + FAD (R00161, EC 2.7.7.2). Catalysed by riboflavin kinase / FMN adenylyltransferase: ribF.

Lysine biosynthesis, DAP aminotransferase pathway, aspartate => lysine (module M00527, partly present):
Step 1: L-Aspartate <=> 4-Phospho-L-aspartate. Reaction R00480 (lysC), as in step 1 of module M00018.
Step 2: 4-Phospho-L-aspartate <=> L-Aspartate 4-semialdehyde. Reaction R02291 (KDY119_00432), as in step 2 of module M00018.
Step 3: L-Aspartate 4-semialdehyde <=> (2S,4S)-4-Hydroxy-2,3,4,5-tetrahydrodipicolinate. L-Aspartate 4-semialdehyde + Pyruvate <=> (2S,4S)-4-Hydroxy-2,3,4,5-tetrahydrodipicolinate + H2O (R10147, EC 4.3.3.7). Catalysed by 4-hydroxy-tetrahydrodipicolinate synthase: dapA (KDY119_01316), KDY119_01451.
Step 4: (2S,4S)-4-Hydroxy-2,3,4,5-tetrahydrodipicolinate <=> 2,3,4,5-Tetrahydrodipicolinate. 2,3,4,5-Tetrahydrodipicolinate + NAD+ + H2O <=> (2S,4S)-4-Hydroxy-2,3,4,5-tetrahydrodipicolinate + NADH + H+ (R04198, EC 1.17.1.8). Catalysed by 4-hydroxy-tetrahydrodipicolinate reductase: dapB (KDY119_01437). Alternatively: 2,3,4,5-Tetrahydrodipicolinate + NADP+ + H2O <=> (2S,4S)-4-Hydroxy-2,3,4,5-tetrahydrodipicolinate + NADPH + H+ (R04199, EC 1.17.1.8). Catalysed by 4-hydroxy-tetrahydrodipicolinate reductase: dapB.
Step 5: 2,3,4,5-Tetrahydrodipicolinate <=> LL-2,6-Diaminoheptanedioate. Reaction R07613. No gene is listed for this step.
Step 6: LL-2,6-Diaminoheptanedioate <=> meso-2,6-Diaminoheptanedioate (R02735, EC 5.1.1.7). Catalysed by diaminopimelate epimerase: dapF (KDY119_01475).
Step 7: meso-2,6-Diaminoheptanedioate <=> L-Lysine. meso-2,6-Diaminoheptanedioate <=> L-Lysine + CO2 (R00451, EC 4.1.1.20). Catalysed by diaminopimelate decarboxylase: lysA (KDY119_02519).

Menaquinone biosynthesis, chorismate (+ polyprenyl-PP) => menaquinol (module M00116, partly present):
Step 1: Chorismate <=> Isochorismate (R01717, EC 5.4.4.2). Catalysed by menaquinone-specific isochorismate synthase: menF (KDY119_00723).
Step 2: Isochorismate <=> 2-Succinyl-5-enolpyruvyl-6-hydroxy-3-cyclohexene-1-carboxylate. Isochorismate + 2-Oxoglutarate <=> 2-Succinyl-5-enolpyruvyl-6-hydroxy-3-cyclohexene-1-carboxylate + CO2 (R08165, EC 2.2.1.9). Catalysed by 2-succinyl-5-enolpyruvyl-6-hydroxy-3-cyclohexene-1-carboxylate synthase: menD (KDY119_00721).
Step 3: 2-Succinyl-5-enolpyruvyl-6-hydroxy-3-cyclohexene-1-carboxylate <=> (1R,6R)-6-Hydroxy-2-succinylcyclohexa-2,4-diene-1-carboxylate. Reaction R08166. No gene is listed for this step.
Step 4: (1R,6R)-6-Hydroxy-2-succinylcyclohexa-2,4-diene-1-carboxylate <=> 2-Succinylbenzoate. 2-Succinylbenzoate + H2O <=> (1R,6R)-6-Hydroxy-2-succinylcyclohexa-2,4-diene-1-carboxylate (R04031, EC 4.2.1.113). Catalysed by o-succinylbenzoate synthase: menC (KDY119_00719).
Step 5: 2-Succinylbenzoate <=> 2-Succinylbenzoyl-CoA. ATP + 2-Succinylbenzoate + CoA <=> AMP + Diphosphate + 2-Succinylbenzoyl-CoA (R04030, EC 6.2.1.26). Catalysed by o-succinylbenzoate---CoA ligase: menE (KDY119_00701).
